Lysine metabolism in an organism or community that the file does not name
Subsystem of SRR9220275.asm1 (Gibbons-Lab/2021_microbiome_course_data), a genome-scale metabolic model of an organism or community that the file does not name. It holds 7 reactions and 3 genes.
The model file names no subsystems; reactions are grouped by the subsystem or pathway that their identifiers have in BiGG, VMH, KEGG or MetaCyc, so a group may be only a fragment of its pathway.

1. L-aminoadipate-semialdehyde dehydrogenase (NADH) (AASAD3), EC 1.2.1.31
   L 2 Aminoadipate 6 semialdehyde + H2O + NAD+ → L 2 Aminoadipate + 2 H+ + NADH  (cytosol)

2. 2 aminoadipate transaminase (AATA), EC 2.6.1.39
   2 Oxoadipate + L-Glutamate ⇌ L 2 Aminoadipate + 2-Oxoglutarate  (cytosol)
   Genes: k141_70_91

3. 5-aminopentanoate:2-oxoglutarate aminotransferase (APTNAT), EC 2.6.1.48
   5-Aminopentanoate + 2-Oxoglutarate ⇌ L-Glutamate + 5-Oxopentanoate  (cytosol)

4. Glutarate-semialdehyde:NAD+ oxidoreductase (OXPTNDH), EC 1.2.1.20
   H2O + NAD+ + 5-Oxopentanoate ⇌ Glutarate + 2 H+ + NADH  (cytosol)
   Genes: k141_66_4

5. Glutaryl-CoA synthetase (GLCOAS), EC 6.2.1.6
   ATP + CoA + Glutarate → ADP + Glutaryl-CoA mitochondria + Phosphate  (cytosol)

6. Glutaryl CoAdihydrolipoamide S succinyltransferase (GLCOASYNT), EC 2.3.1.61
   S-Glutaryldihydrolipoamide + CoA ⇌ Dihydrolipoamide + Glutaryl-CoA mitochondria  (cytosol)
   Genes: k141_70_54

7. 2 Oxoadipatelipoamde 2 oxidoreductase decarboxylating and acceptor succinylating (OXOADLR), EC 1.2.4.2
   2 Oxoadipate + H+ + Lipoamide → S-Glutaryldihydrolipoamide + CO2  (cytosol)
   Genes: k141_70_54

Genes: k141_70_91, k141_70_54, k141_66_4